Transport in Bacteroidales bacterium UBA1180
Subsystem of 1950381.0 (lanl/friendlyNets), a genome-scale metabolic model of Bacteroidales bacterium UBA1180. It holds 105 reactions and 58 genes.
The model file names no subsystems; reactions are grouped by the subsystem or pathway that their identifiers have in BiGG, VMH, KEGG or MetaCyc, so a group may be only a fragment of its pathway.

1. ADNt2r
   H+ [extracellular space] + Adenosine [extracellular space] <=> Adenosine [cytosol] + H+ [cytosol]
   Genes: MDA3821779.1

2. Transport of dicarboxylates, extracellular, EC 2.A.56.-.-
   Fumarate [extracellular space] + H+ [extracellular space] <=> Fumarate [cytosol] + H+ [cytosol]
   Genes: MDA3822012.1

3. hydrogenase (ubiquinone-8: 2 protons) (periplasm), EC 1.18.99.1
   H2 [cytosol] + Ubiquinone-8 [cytosol] + 2 H+ [cytosol] => Ubiquinol-8 [cytosol] + 2 H+ [extracellular space]
   Genes: MDA3821933.1 or MDA3823630.1

4. Transport of succinate, extracellular, EC 2.A.56.-.-
   Succinate [extracellular space] + H+ [extracellular space] <=> Succinate [cytosol] + H+ [cytosol]
   Genes: MDA3822012.1

5. oligopeptide-transporting ATPase, EC 3.6.3.23, 3.A.1.5.-
   L-alanylglycine [extracellular space] + H2O [cytosol] + ATP [cytosol] => L-alanylglycine [cytosol] + ADP [cytosol] + Phosphate [cytosol] + H+ [cytosol]
   Genes: MDA3822287.1

6. deoxyuridine transport in via proton symport (periplasm)
   Deoxyuridine [extracellular space] + H+ [extracellular space] <=> Deoxyuridine [cytosol] + H+ [cytosol]
   Genes: MDA3821779.1

7. Dipeptide transport via ABC system (ala-thr), EC 3.A.1.5.-
   ala-L-Thr-L [extracellular space] + H2O [cytosol] + ATP [cytosol] => ala-L-Thr-L [cytosol] + ADP [cytosol] + Phosphate [cytosol] + H+ [cytosol]
   Genes: MDA3822287.1

8. phosphate ABC transporter permease protein
   PPi [cytosol] + H+ [cytosol] => PPi [extracellular space] + H+ [extracellular space]
   Genes: MDA3821604.1

9. Dipeptide transport via ABC system (ala-glu), EC 3.A.1.5.-
   ala-L-glu-L [extracellular space] + H2O [cytosol] + ATP [cytosol] => ala-L-glu-L [cytosol] + ADP [cytosol] + Phosphate [cytosol] + H+ [cytosol]
   Genes: MDA3822287.1

10. salicin transport via PEP:Pyr PTS
   Salicin [extracellular space] + Phosphoenolpyruvate [cytosol] <=> Salicin-6P [cytosol] + Pyruvate [cytosol]
   Genes: MDA3821947.1 or MDA3821686.1

11. D-glucosamine transport via PEP:Pyr PTS
   GLUM [extracellular space] + Phosphoenolpyruvate [cytosol] <=> D-Glucosamine phosphate [cytosol] + Pyruvate [cytosol]
   Genes: MDA3821947.1 or MDA3821686.1

12. D-fructose transport via PEP:Pyr PTS
   D-Fructose [extracellular space] + Phosphoenolpyruvate [cytosol] <=> D-fructose-1-phosphate [cytosol] + Pyruvate [cytosol]
   Genes: MDA3821947.1 or MDA3821686.1

13. mannitol transport via PEP:Pyr PTS
   D-Mannitol [extracellular space] + Phosphoenolpyruvate [cytosol] <=> D-mannitol-1-phosphate [cytosol] + Pyruvate [cytosol]
   Genes: MDA3821947.1 or MDA3821686.1

14. maltose transport via PEP:Pyr PTS
   Maltose [extracellular space] + Phosphoenolpyruvate [cytosol] <=> maltose-6-phosphate [cytosol] + Pyruvate [cytosol]
   Genes: MDA3821947.1 or MDA3821686.1

15. sucrose transport via PEP:Pyr PTS
   Sucrose [extracellular space] + Phosphoenolpyruvate [cytosol] <=> 6-Phosphosucrose [cytosol] + Pyruvate [cytosol]
   Genes: MDA3821947.1 or MDA3821686.1

16. Galactitol transport via PEP:Pyr PTS
   Dulcose [extracellular space] + Phosphoenolpyruvate [cytosol] <=> Galactitol 1-phosphate [cytosol] + Pyruvate [cytosol]
   Genes: MDA3821947.1 or MDA3821686.1

17. N-Acetyl-D-glucosamine transport via PEP:Pyr PTS
   N-Acetyl-D-glucosamine [extracellular space] + Phosphoenolpyruvate [cytosol] <=> N-Acetyl-D-glucosamine 6-phosphate [cytosol] + Pyruvate [cytosol]
   Genes: MDA3821947.1 or MDA3821686.1

18. arbutin transport via PEP:Pyr PTS
   Ursin [extracellular space] + Phosphoenolpyruvate [cytosol] <=> Arbutin-6P [cytosol] + Pyruvate [cytosol]
   Genes: MDA3821947.1 or MDA3821686.1

19. D-sorbitol transport via PEP:Pyr PTS (periplasm)
   Sorbitol [extracellular space] + Phosphoenolpyruvate [cytosol] <=> Sorbitol 6-phosphate [cytosol] + Pyruvate [cytosol]
   Genes: MDA3821947.1 or MDA3821686.1

20. D-mannose transport via PEP:Pyr PTS
   D-Mannose [extracellular space] + Phosphoenolpyruvate [cytosol] <=> D-mannose-6-phosphate [cytosol] + Pyruvate [cytosol]
   Genes: MDA3821947.1 or MDA3821686.1

21. D-glucose transport via PEP:Pyr PTS
   D-Glucose [extracellular space] + Phosphoenolpyruvate [cytosol] <=> Pyruvate [cytosol] + D-glucose-6-phosphate [cytosol]
   Genes: MDA3821947.1 or MDA3821686.1

22. trehalose transport via PEP:Pyr PTS
   TRHL [extracellular space] + Phosphoenolpyruvate [cytosol] <=> Pyruvate [cytosol] + Trehalose 6-phosphate [cytosol]
   Genes: MDA3821947.1 or MDA3821686.1

23. Cob(1)alamin transport via ABC system (periplasm), EC 3.6.3.33
   Cbl [extracellular space] + H2O [cytosol] + ATP [cytosol] => Cbl [cytosol] + ADP [cytosol] + Phosphate [cytosol] + H+ [cytosol]
   Genes: MDA3821552.1 or MDA3821600.1 or MDA3821551.1

24. INSt2r
   Inosine [extracellular space] + H+ [extracellular space] <=> H+ [cytosol] + Inosine [cytosol]
   Genes: MDA3821779.1

25. ATP phosphohydrolase (glycerol-3-phosphate-importing), EC 3.6.3.20, 7.6.2.j
   Glycerol-3-phosphate [extracellular space] + H2O [cytosol] + ATP [cytosol] => ADP [cytosol] + Phosphate [cytosol] + H+ [cytosol] + Glycerol-3-phosphate [cytosol]
   Genes: MDA3823012.1

26. Transport of cytidine, extracellular
   Cytidine [extracellular space] + H+ [extracellular space] <=> H+ [cytosol] + Cytidine [cytosol]
   Genes: MDA3821779.1

27. nonpolar-amino-acid-transporting ATPase, EC 3.6.3.22
   L-Leucine [extracellular space] + H2O [cytosol] + ATP [cytosol] => L-Leucine [cytosol] + ADP [cytosol] + Phosphate [cytosol] + H+ [cytosol]
   Genes: MDA3822738.1

28. Transport of thymidine, extracellular
   Thymidine [extracellular space] + H+ [extracellular space] <=> Thymidine [cytosol] + H+ [cytosol]
   Genes: MDA3821779.1

29. L-arabinose transport via proton symport
   L-Arabinose [extracellular space] + H+ [extracellular space] <=> L-Arabinose [cytosol] + H+ [cytosol]
   Genes: MDA3822021.1

30. chromate transport out via proton antiport, EC 2.A.51.-.-
   chromate [cytosol] + H+ [extracellular space] <=> chromate [extracellular space] + H+ [cytosol]
   Genes: MDA3822418.1

31. oligopeptide-transporting ATPase, EC 3.6.3.23, 3.A.1.5.-
   Cys-Gly [extracellular space] + H2O [cytosol] + ATP [cytosol] => Cys-Gly [cytosol] + ADP [cytosol] + Phosphate [cytosol] + H+ [cytosol]
   Genes: MDA3823006.1 or MDA3822287.1

32. Ammonia transport via diffusion
   NH3 [extracellular space] <=> NH3 [cytosol]
   Genes: MDA3823409.1 or MDA3821503.1

33. arginine/ornithine antiporter (periplasm)
   L-Arginine [extracellular space] + Ornithine [cytosol] <=> Ornithine [extracellular space] + L-Arginine [cytosol]
   Genes: MDA3821808.1 or MDA3821807.1

34. potassium irreversible transport via proton symporter, EC 2.A.37.-.-
   K+ [extracellular space] + H+ [extracellular space] <=> K+ [cytosol] + H+ [cytosol]
   Genes: MDA3821398.1 or MDA3821399.1

35. NMN permease (periplasm)
   Nicotinamide ribonucleotide [extracellular space] <=> Nicotinamide ribonucleotide [cytosol]
   Genes: MDA3822035.1

36. oligopeptide-transporting ATPase, EC 3.6.3.23, 3.A.1.5.-
   Gly-Met [extracellular space] + H2O [cytosol] + ATP [cytosol] => Gly-Met [cytosol] + ADP [cytosol] + Phosphate [cytosol] + H+ [cytosol]
   Genes: MDA3822287.1

37. phosphate-transporting ATPase, EC 3.6.3.27, 3.A.1.7.-, 7.3.2.1
   Phosphate [extracellular space] + H2O [cytosol] + ATP [cytosol] => ADP [cytosol] + 2 Phosphate [cytosol] + H+ [cytosol]
   Genes: MDA3822361.1

38. cytochrome oxidase bo3 (ubiquinol-8: 2.5 protons)
   0.5 O2 [cytosol] + 2.5 H+ [cytosol] + Ubiquinol-8 [cytosol] => H2O [cytosol] + 2.5 H+ [extracellular space] + Ubiquinone-8 [cytosol]
   Genes: MDA3822668.1 or (MDA3823629.1 and (MDA3821933.1 or MDA3823630.1))

39. Transport of deoxyadenosine, extracellular
   Deoxyadenosine [extracellular space] + H+ [extracellular space] <=> Deoxyadenosine [cytosol] + H+ [cytosol]
   Genes: MDA3821779.1

40. zinc transport via ABC system, EC 3.A.1.15.-, 7.2.2.s
   Zn2+ [extracellular space] + H2O [cytosol] + ATP [cytosol] => Zn2+ [cytosol] + ADP [cytosol] + Phosphate [cytosol] + H+ [cytosol]
   Genes: MDA3822904.1 or MDA3822905.1 or MDA3822906.1

41. Uridine permease
   Uridine [extracellular space] + H+ [extracellular space] <=> H+ [cytosol] + Uridine [cytosol]
   Genes: MDA3821779.1

42. oligopeptide-transporting ATPase, EC 3.6.3.23, 3.A.1.5.-
   ala-L-asp-L [extracellular space] + H2O [cytosol] + ATP [cytosol] => ala-L-asp-L [cytosol] + ADP [cytosol] + Phosphate [cytosol] + H+ [cytosol]
   Genes: MDA3822287.1

43. Transport of deoxycytidine, extracellular
   Deoxycytidine [extracellular space] + H+ [extracellular space] <=> H+ [cytosol] + Deoxycytidine [cytosol]
   Genes: MDA3821779.1

44. Gly-Phe ABC transporters, EC 3.A.1.5.-
   Gly-Phe [extracellular space] + H2O [cytosol] + ATP [cytosol] => ADP [cytosol] + Phosphate [cytosol] + H+ [cytosol] + Gly-Phe [cytosol]
   Genes: MDA3822287.1

45. D-xylose transport in via proton symport
   Xylose [extracellular space] + H+ [extracellular space] <=> Xylose [cytosol] + H+ [cytosol]
   Genes: MDA3823493.1 or MDA3823938.1 or MDA3822021.1

46. Gly-Cys ABC transporters, EC 3.A.1.5.-
   Gly-Cys [extracellular space] + H2O [cytosol] + ATP [cytosol] => ADP [cytosol] + Phosphate [cytosol] + H+ [cytosol] + Gly-Cys [cytosol]
   Genes: MDA3822287.1 or MDA3824312.1

47. deoxyguanosine transport in via proton symport (periplasm)
   Deoxyguanosine [extracellular space] + H+ [extracellular space] <=> H+ [cytosol] + Deoxyguanosine [cytosol]
   Genes: MDA3821779.1

48. NADH dehydrogenase (ubiquinone-8 & 3.5 protons), EC 1.6.5.3
   NADH [cytosol] + 4.5 H+ [cytosol] + Ubiquinone-8 [cytosol] <=> NAD [cytosol] + 3.5 H+ [extracellular space] + Ubiquinol-8 [cytosol]
   Genes: MDA3822009.1 and MDA3822011.1 and MDA3822008.1 and (MDA3821454.1 or MDA3823945.1) and MDA3822010.1 and MDA3823946.1

49. oligopeptide-transporting ATPase, EC 3.6.3.23, 3.A.1.5.-
   Gly-Gln [extracellular space] + H2O [cytosol] + ATP [cytosol] => ADP [cytosol] + Phosphate [cytosol] + H+ [cytosol] + Gly-Gln [cytosol]
   Genes: MDA3822287.1

50. deoxyinosine transport in via proton symport (periplasm)
   Deoxyinosine [extracellular space] + H+ [extracellular space] <=> Deoxyinosine [cytosol] + H+ [cytosol]
   Genes: MDA3821779.1

51. ATP phosphohydrolase (vitamin B12-importing), EC 3.6.3.33
   Vitamin B12r [extracellular space] + H2O [cytosol] + ATP [cytosol] => Vitamin B12r [cytosol] + ADP [cytosol] + Phosphate [cytosol] + H+ [cytosol]
   Genes: MDA3821600.1

52. D-galactose transport in via proton symport
   Galactose [extracellular space] + H+ [extracellular space] <=> H+ [cytosol] + Galactose [cytosol]
   Genes: MDA3822021.1

53. glycine transport in via sodium symport (periplasm)
   Glycine [extracellular space] + Na+ [extracellular space] <=> Na+ [cytosol] + Glycine [cytosol]
   Genes: MDA3821681.1

54. iron (II) transport via diffusion (extracellular to periplasm)
   Fe2+ [cytosol] <=> Fe2+ [extracellular space]
   Genes: MDA3823542.1

55. monosaccharide-transporting ATPase, EC 3.6.3.17
   Thyminose [extracellular space] + H2O [cytosol] + ATP [cytosol] => Thyminose [cytosol] + ADP [cytosol] + Phosphate [cytosol] + H+ [cytosol]
   Genes: MDA3821134.1

56. Maltose-ABC transport, EC 3.6.3.18, 3.6.3.19, 3.A.1.1.-
   H2O [cytosol] + ATP [cytosol] + Maltose [extracellular space] => ADP [cytosol] + Phosphate [cytosol] + H+ [cytosol] + Maltose [cytosol]
   Genes: MDA3822190.1 or MDA3822189.1 or MDA3823700.1 or MDA3823229.1

57. Inorganic phosphate transporter, EC 2.A.20.-.-
   Phosphate [cytosol] + H+ [cytosol] => Phosphate [extracellular space] + H+ [extracellular space]
   Genes: MDA3821604.1

58. Gly-Try ABC transporters, EC 3.A.1.5.-
   Gly-Tyr [extracellular space] + H2O [cytosol] + ATP [cytosol] => ADP [cytosol] + Phosphate [cytosol] + H+ [cytosol] + Gly-Tyr [cytosol]
   Genes: MDA3822287.1

59. Proton sodium antiport
   H+ [cytosol] + Na+ [extracellular space] <=> H+ [extracellular space] + Na+ [cytosol]
   Genes: MDA3822474.1 or MDA3822054.1

60. chloride (Cl-1) transport via diffusion (extracellular to periplasm)
   Cl- [cytosol] <=> Cl- [extracellular space]
   Genes: MDA3823207.1 or MDA3823207.1

61. oligopeptide-transporting ATPase, EC 3.6.3.23, 3.A.1.5.-
   Ala-Leu [extracellular space] + H2O [cytosol] + ATP [cytosol] => ADP [cytosol] + Phosphate [cytosol] + H+ [cytosol] + Ala-Leu [cytosol]
   Genes: MDA3822287.1

62. oligopeptide-transporting ATPase, EC 3.6.3.23
   gly-asp-L [extracellular space] + H2O [cytosol] + ATP [cytosol] => ADP [cytosol] + Phosphate [cytosol] + H+ [cytosol] + gly-asp-L [cytosol]
   Genes: MDA3822287.1

63. phosphate transport in/out via three Na+ symporter, EC 2.A.58.-.-
   Phosphate [extracellular space] + 3 Na+ [extracellular space] <=> Phosphate [cytosol] + 3 Na+ [cytosol]
   Genes: MDA3822276.1

64. cytochrome oxidase bd (menaquinol-8: 2 protons) (periplasm)
   0.5 O2 [cytosol] + 2 H+ [cytosol] + Menaquinol 8 [cytosol] => H2O [cytosol] + 2 H+ [extracellular space] + Menaquinone 8 [cytosol]
   Genes: MDA3822668.1 or MDA3823629.1 or MDA3821933.1 or MDA3823630.1

65. Dipeptide transport via ABC system (gly-pro-L), EC 3.A.1.5.-
   gly-pro-L [extracellular space] + H2O [cytosol] + ATP [cytosol] => ADP [cytosol] + Phosphate [cytosol] + H+ [cytosol] + gly-pro-L [cytosol]
   Genes: MDA3822287.1

66. sulfate transport in via proton symport, EC 2.A.53.-.-
   Sulfate [extracellular space] + H+ [extracellular space] <=> Sulfate [cytosol] + H+ [cytosol]
   Genes: MDA3821698.1

67. Gly-Leu ABC transporters, EC 3.A.1.5.-
   Gly-Leu [extracellular space] + H2O [cytosol] + ATP [cytosol] => ADP [cytosol] + Phosphate [cytosol] + H+ [cytosol] + Gly-Leu [cytosol]
   Genes: MDA3822287.1

68. nonpolar-amino-acid-transporting ATPase, EC 3.6.3.22
   L-Isoleucine [extracellular space] + H2O [cytosol] + ATP [cytosol] => ADP [cytosol] + Phosphate [cytosol] + H+ [cytosol] + L-Isoleucine [cytosol]
   Genes: MDA3822738.1

69. Biotin ABC transporter
   BIOT [extracellular space] + H2O [cytosol] + ATP [cytosol] => BIOT [cytosol] + ADP [cytosol] + Phosphate [cytosol] + H+ [cytosol]
   Genes: MDA3821453.1

70. potassium transport out via proton antiport, EC 2.A.37.-.-
   H+ [extracellular space] + K+ [cytosol] <=> H+ [cytosol] + K+ [extracellular space]
   Genes: MDA3824057.1 or MDA3824306.1

71. Vitamin ABC transport
   Vitamin B12 [extracellular space] + H2O [cytosol] + ATP [cytosol] => Vitamin B12 [cytosol] + ADP [cytosol] + Phosphate [cytosol] + H+ [cytosol]
   Genes: MDA3821600.1 or MDA3821552.1 or MDA3821551.1

72. Dipeptide transport via ABC system (gly-glu)
   gly-glu-L [extracellular space] + H2O [cytosol] + ATP [cytosol] => ADP [cytosol] + Phosphate [cytosol] + H+ [cytosol] + gly-glu-L [cytosol]
   Genes: MDA3822287.1

73. oligopeptide-transporting ATPase, EC 3.6.3.23, 3.A.1.5.-
   Ala-Gln [extracellular space] + H2O [cytosol] + ATP [cytosol] => ADP [cytosol] + Phosphate [cytosol] + H+ [cytosol] + Ala-Gln [cytosol]
   Genes: MDA3822287.1

74. Dipeptide transport via ABC system (met-ala), EC 3.A.1.5.-
   met-L-ala-L [extracellular space] + H2O [cytosol] + ATP [cytosol] => ADP [cytosol] + Phosphate [cytosol] + H+ [cytosol] + met-L-ala-L [cytosol]
   Genes: MDA3822287.1

75. nonpolar-amino-acid-transporting ATPase, EC 3.6.3.22
   L-Valine [extracellular space] + H2O [cytosol] + ATP [cytosol] => ADP [cytosol] + Phosphate [cytosol] + H+ [cytosol] + L-Valine [cytosol]
   Genes: MDA3822738.1

76. Dipeptide transport via ABC system (gly-asn), EC 3.A.1.5.-
   gly-asn-L [extracellular space] + H2O [cytosol] + ATP [cytosol] => gly-asn-L [cytosol] + ADP [cytosol] + Phosphate [cytosol] + H+ [cytosol]
   Genes: MDA3822287.1

77. Potassium uptake, EC 1.A.1.-.-
   K+ [extracellular space] <=> K+ [cytosol]
   Genes: MDA3821119.1 or MDA3823066.1

78. oligopeptide-transporting ATPase, EC 3.6.3.23, 3.A.1.5.-
   Ala-His [extracellular space] + H2O [cytosol] + ATP [cytosol] => ADP [cytosol] + Phosphate [cytosol] + H+ [cytosol] + Ala-His [cytosol]
   Genes: MDA3822287.1

79. L-rhamnose transport via proton symport
   L-Rhamnose [extracellular space] + H+ [extracellular space] <=> H+ [cytosol] + L-Rhamnose [cytosol]
   Genes: MDA3823021.1

80. Adenosylcobalamin transport via ABC system (periplasm), EC 3.6.3.33
   Calomide [extracellular space] + H2O [cytosol] + ATP [cytosol] => ADP [cytosol] + Phosphate [cytosol] + H+ [cytosol] + Calomide [cytosol]
   Genes: MDA3821600.1 or MDA3821551.1 or MDA3821552.1

81. D-alanyl-D-alanine (DalaDala) transport via ABC system (periplasm), EC 3.6.3.23
   Ala-Ala [extracellular space] + H2O [cytosol] + ATP [cytosol] => ADP [cytosol] + Phosphate [cytosol] + H+ [cytosol] + Ala-Ala [cytosol]
   Genes: MDA3823006.1

82. TRANS-RXN-213.ce
   Oxalate [extracellular space] + Formate [cytosol] <=> Formate [extracellular space] + Oxalate [cytosol]
   Genes: MDA3821855.1

83. H2Ot5
   H2O [cytosol] => H2O [extracellular space]

84. Mg2+-importing ATPase, EC 3.6.3.2, 7.2.2.m
   Mg [extracellular space] + H2O [cytosol] + ATP [cytosol] => Mg [cytosol] + ADP [cytosol] + Phosphate [cytosol] + H+ [cytosol]

85. ATP phosphohydrolase (ferric-ion-transporting), EC 3.6.3.30, 7.2.2.e
   fe3 [extracellular space] + H2O [cytosol] + ATP [cytosol] => fe3 [cytosol] + ADP [cytosol] + Phosphate [cytosol] + H+ [cytosol]

86. O2 transport via diffusion
   O2 [extracellular space] <=> O2 [cytosol]

87. CO2 transporter via diffusion
   CO2 [extracellular space] <=> CO2 [cytosol]

88. CoA transporter
   CoA [extracellular space] => CoA [cytosol]

89. calcium transport in/out via proton antiporter, EC 2.A.19.-.-
   Ca2+ [extracellular space] + H+ [cytosol] => Ca2+ [cytosol] + H+ [extracellular space]

90. Copper transport via ABC system
   H2O [cytosol] + ATP [cytosol] + Cu2+ [extracellular space] => ADP [cytosol] + Phosphate [cytosol] + Cu2+ [cytosol] + H+ [cytosol]

91. Trimetaphosphate transport in via proton symport
   H+ [extracellular space] + Thiamine phosphate [extracellular space] => H+ [cytosol] + Thiamine phosphate [cytosol]

92. Fatty acid (dodecanoate) transport via facilitated irreversible diffusion (extracellular to periplasm)
   ddca [extracellular space] => ddca [cytosol]

93. Transport of 7,8-diaminononanoate, extracellular
   7-8-Diaminononanoate [cytosol] + H+ [cytosol] => H+ [extracellular space] + 7-8-Diaminononanoate [extracellular space]

94. Heme transport via ABC system
   H2O [cytosol] + ATP [cytosol] + Heme [extracellular space] => ADP [cytosol] + Phosphate [cytosol] + Heme [cytosol] + H+ [cytosol]

95. L-tryptophan transport in via proton symport, EC 2.A.3.1.-
   L-Tryptophan [extracellular space] + H+ [extracellular space] => L-Tryptophan [cytosol] + H+ [cytosol]

96. Tetradecanoate transport via proton symport
   H+ [extracellular space] + Myristic acid [extracellular space] => H+ [cytosol] + Myristic acid [cytosol]

97. manganese transport in via proton symport, EC 2.A.55.-.-
   Mn2+ [extracellular space] + H+ [extracellular space] => Mn2+ [cytosol] + H+ [cytosol]

98. cobalt (Co+2) transport via diffusion (extracellular to periplasm)
   Co2+ [extracellular space] => Co2+ [cytosol]

99. Transport of 8-amino-7-oxononanoate, extracellular
   H+ [extracellular space] + 8-Amino-7-oxononanoate [extracellular space] => H+ [cytosol] + 8-Amino-7-oxononanoate [cytosol]

100. folate transport via proton simport
   H+ [extracellular space] + Folate [extracellular space] => H+ [cytosol] + Folate [cytosol]

101. 1,2 diacylglycerol transport via flipping (periplasm to cytoplasm, n-C18:0)
   1,2-Diacyl-sn-glycerol dioctadecanoyl [extracellular space] => 1,2-Diacyl-sn-glycerol dioctadecanoyl [cytosol]

102. magnesium (Mg+2) transport in/out via proton antiport (periplasm)
   2 H+ [cytosol] + Mg [extracellular space] => 2 H+ [extracellular space] + Mg [cytosol]

103. TRANS-RXNBWI-115525
   H+ [cytosol] + fe3 [extracellular space] => H+ [extracellular space] + fe3 [cytosol]

104. monosaccharide-transporting ATPase, EC 3.6.3.17
   D-Ribose [extracellular space] + H2O [cytosol] + ATP [cytosol] => ADP [cytosol] + Phosphate [cytosol] + H+ [cytosol] + D-Ribose [cytosol]
   Genes: MDA3821134.1

105. D-ribose transport out via ABC system, EC 3.A.1.2.-
   H2O [cytosol] + ATP [cytosol] + D-Ribose [cytosol] => ADP [cytosol] + Phosphate [cytosol] + H+ [cytosol] + D-Ribose [extracellular space]
   Genes: MDA3821134.1